Transport, Outer Membrane Porin in an organism or community that the file does not name
Subsystem of SRR9219825.asm1 (Gibbons-Lab/2021_microbiome_course_data), a genome-scale metabolic model of an organism or community that the file does not name. It holds 77 reactions and 1 gene.
The model file names no subsystems; reactions are grouped by the subsystem or pathway that their identifiers have in BiGG, VMH, KEGG or MetaCyc, so a group may be only a fragment of its pathway.

1. 3AMP transport via diffusion (extracellular to periplasm)
   3 AMP [extracellular space] <=> 3 AMP [periplasm]

2. 3CMP transport via diffusion (extracellular to periplasm)
   3 CMP [extracellular space] <=> 3 CMP [periplasm]

3. 3GMP transport via diffusion (extracellular to periplasm)
   Guanosine 3 phosphate [extracellular space] <=> Guanosine 3 phosphate [periplasm]

4. 3UMP transport via diffusion (extracellular to periplasm)
   3 UMP [extracellular space] <=> 3 UMP [periplasm]

5. 5-Dehydro-D-gluconate transport via diffusion (extracellular to periplasm)
   5-Dehydro-D-gluconate [extracellular space] <=> 5-Dehydro-D-gluconate [periplasm]

6. 4-aminobutyrate transport via diffusion (extracellular to periplasm)
   4-Aminobutanoate [extracellular space] <=> 4-Aminobutanoate [periplasm]

7. N-Acetyl-D-glucosamine transport via diffusion (extracellular to periplasm)
   N-Acetyl-D-glucosamine [extracellular space] <=> N-Acetyl-D-glucosamine [periplasm]

8. Adenine transport via diffusion (extracellular to periplasm)
   Adenine [extracellular space] <=> Adenine [periplasm]

9. Alpha-ketoglutarate transport via diffusion (extracellular to periplasm)
   2-Oxoglutarate [extracellular space] <=> 2-Oxoglutarate [periplasm]

10. L-alanine transport via diffusion (extracellular to periplasm)
   L-Alanine [extracellular space] <=> L-Alanine [periplasm]

11. GlcNAc-anhMurNAc transport via diffusion (extracellular to periplasm)
   N-Acetyl-D-glucosamine(anhydrous)N-Acetylmuramic acid [extracellular space] <=> N-Acetyl-D-glucosamine(anhydrous)N-Acetylmuramic acid [periplasm]

12. L-arginine transport via diffusion (extracellular to periplasm)
   L-Arginine [extracellular space] <=> L-Arginine [periplasm]

13. L-aspartate transport via diffusion (extracellular to periplasm)
   L-Aspartate [extracellular space] <=> L-Aspartate [periplasm]

14. Beta-alanine transport via diffusion (extracellular to periplasm)
   Beta-Alanine [extracellular space] <=> Beta-Alanine [periplasm]

15. Cadmium (Cd+2) transport via diffusion (extracellular to periplasm)
   Cadmium [extracellular space] <=> Cadmium [periplasm]

16. Choline transport via diffusion (extracellular to periplasm)
   Choline [extracellular space] <=> Choline [periplasm]

17. Chitobiose transport via diffusion (extracellular to periplasm)
   N,N'-diacetylchitobiose [extracellular space] <=> N,N'-diacetylchitobiose [periplasm]

18. Cellobiose transport transport via diffusion extracellular to periplasm
   Cellobiose [extracellular space] <=> Cellobiose [periplasm]

19. Chloride (Cl-1) transport via diffusion (extracellular to periplasm)
   Chloride [extracellular space] <=> Chloride [periplasm]

20. Chloramphenicol transport via diffusion (extracellular to periplasm)
   Chloramphenicol [extracellular space] <=> Chloramphenicol [periplasm]

21. CO2 transport via diffusion (extracellular to periplasm)
   CO2 [extracellular space] <=> CO2 [periplasm]
   Genes: none (spontaneous)

22. L-carnitine transport via diffusion (extracellular to periplasm)
   L-Carnitine [extracellular space] <=> L-Carnitine [periplasm]

23. Decanoate transport via diffusion (extracellular to periplasm)
   Decanoate (n-C10:0) [extracellular space] <=> Decanoate (n-C10:0) [periplasm]

24. D-serine transport via diffusion (extracellular to periplasm)
   D-Serine [extracellular space] <=> D-Serine [periplasm]

25. Ethanolamine transport via diffusion (extracellular)
   Ethanolamine [extracellular space] <=> Ethanolamine [periplasm]

26. Iron (II) transport via diffusion (extracellular to periplasm)
   Fe2+ [extracellular space] <=> Fe2+ [periplasm]

27. Iron (III) transport via diffusion (extracellular to periplasm)
   Iron (Fe3+) [extracellular space] <=> Iron (Fe3+) [periplasm]

28. D-glucose 1-phosphate transport via diffusion
   D-Glucose 1-phosphate [extracellular space] <=> D-Glucose 1-phosphate [periplasm]

29. Glycero-3-phosphocholine transport via diffusion (extracellular to periplasm)
   Sn-Glycero-3-phosphocholine [extracellular space] <=> Sn-Glycero-3-phosphocholine [periplasm]

30. Glycero-3-phosphoethanolamine transport via diffusion (extracellular to periplasm)
   Sn-Glycero-3-phosphoethanolamine [extracellular space] <=> Sn-Glycero-3-phosphoethanolamine [periplasm]

31. Glycero-3-phospho-1-inositol transport via diffusion (extracellular to periplasm)
   Sn-Glycero-3-phospho-1-inositol [extracellular space] <=> Sn-Glycero-3-phospho-1-inositol [periplasm]

32. D-gluconate transport via diffusion (extracellular to periplasm)
   D-Gluconate [extracellular space] <=> D-Gluconate [periplasm]

33. L-glutamine transport via diffusion (extracellular to periplasm)
   L-Glutamine [extracellular space] <=> L-Glutamine [periplasm]

34. Glycine betaine transport via diffusion (extracellular to periplasm)
   Glycine betaine [extracellular space] <=> Glycine betaine [periplasm]

35. Glycerol-2-phosphate transport via diffusion (extracellular to periplasm)
   Glycerol 2-phosphate [extracellular space] <=> Glycerol 2-phosphate [periplasm]

36. H2O transport via diffusion (extracellular to periplasm)
   H2O [extracellular space] <=> H2O [periplasm]
   Genes: none (spontaneous)

37. L-histidine transport via diffusion (extracellular to periplasm)
   L-Histidine [extracellular space] <=> L-Histidine [periplasm]

38. Hexanoate transport via diffusion (extracellular to periplasm)
   Hexanoate (n-C6:0) [extracellular space] <=> Hexanoate (n-C6:0) [periplasm]

39. L-idonate transport via diffusion (extracellular to periplasm)
   L-Idonate [extracellular space] <=> L-Idonate [periplasm]

40. L-isoleucine transport via diffusion (extracellular to periplasm)
   L-Isoleucine [extracellular space] <=> L-Isoleucine [periplasm]

41. L-alanyl-L-glutamate transport via diffusion (extracellular to periplasm)
   L-alanine-L-glutamate [extracellular space] <=> L-alanine-L-glutamate [periplasm]

42. L-leucine transport via diffusion (extracellular to periplasm)
   L-Leucine [extracellular space] <=> L-Leucine [periplasm]

43. L-lysine transport via diffusion (extracellular to periplasm)
   L-Lysine [extracellular space] <=> L-Lysine [periplasm]

44. D-mannose transport via diffusion (extracellular to periplasm)
   D-Mannose [extracellular space] <=> D-Mannose [periplasm]

45. Methanol transport via diffusion (extracellular to periplasm)
   Methanol [extracellular space] <=> Methanol [periplasm]
   Genes: none (spontaneous)

46. D-methionine transport via diffusion (extracellular to periplasm)
   D-Methionine [extracellular space] <=> D-Methionine [periplasm]

47. L-methionine transport via diffusion (extracellular to periplasm)
   L-Methionine [extracellular space] <=> L-Methionine [periplasm]

48. Magnesium (Mg+2) transport via diffusion (extracellular to periplasm)
   Magnesium [extracellular space] <=> Magnesium [periplasm]

49. S-methyl-L-methionine transport via diffusion (extracellular to periplasm)
   S-Methyl-L-methionine [extracellular space] <=> S-Methyl-L-methionine [periplasm]

50. Ammonia transport via diffusion (extracellular to periplasm)
   Ammonium [extracellular space] <=> Ammonium [periplasm]
   Genes: none (spontaneous)

51. NMN transport via diffusion (extracellular to periplasm)
   NMN [extracellular space] <=> NMN [periplasm]

52. Nitrite transport via diffusion (extracellular to periplasm)
   Nitrite [extracellular space] <=> Nitrite [periplasm]

53. Nitrate transport via diffusion (extracellular to periplasm)
   Nitrate [extracellular space] <=> Nitrate [periplasm]

54. Oxygen transport via diffusion (extracellular to periplasm)
   O2 [extracellular space] <=> O2 [periplasm]
   Genes: none (spontaneous)

55. Octanoate transport via diffusion (extracellular to periplasm)
   Octanoate (n-C8:0) [extracellular space] <=> Octanoate (n-C8:0) [periplasm]

56. Ornithine transport via diffusion (extracellular to periplasm)
   Ornithine [extracellular space] <=> Ornithine [periplasm]

57. Phenethylacetaldehyde transport via diffusion (extracellular to periplasm)
   Phenylacetaldehyde [extracellular space] <=> Phenylacetaldehyde [periplasm]

58. Phenethylamine transport via diffusion (extracellular to periplasm)
   Phenethylamine [extracellular space] <=> Phenethylamine [periplasm]

59. Propionate transport via diffusion
   Propionate (n-C3:0) [extracellular space] <=> Propionate (n-C3:0) [periplasm]

60. L-proline transport via diffusion (extracellular to periplasm)
   L-Proline [extracellular space] <=> L-Proline [periplasm]

61. Phospho-L-serine transport via diffusion (extracellular to periplasm)
   O-Phospho-L-serine [extracellular space] <=> O-Phospho-L-serine [periplasm]

62. Ribose 5-phosphate transport via diffusion (extracellular to periplasm)
   Alpha-D-Ribose 5-phosphate [extracellular space] <=> Alpha-D-Ribose 5-phosphate [periplasm]

63. Raffinose transport transport via diffusion extracellular to periplasm
   Raffinose [extracellular space] <=> Raffinose [periplasm]

64. Selenate transport via diffusion (extracellular to periplasm)
   Selenate [extracellular space] <=> Selenate [periplasm]

65. Shikimate transport via diffusion (extracellular to periplasm)
   Shikimate [extracellular space] <=> Shikimate [periplasm]

66. Selenite transport via diffusion (extracellular to periplasm)
   Selenite [extracellular space] <=> Selenite [periplasm]

67. Sulfate transport via diffusion (extracellular to periplasm)
   Sulfate [extracellular space] <=> Sulfate [periplasm]

68. Sucrose transport transport via diffusion (extracellular to periplasm)
   Sucrose [extracellular space] <=> Sucrose [periplasm]

69. Sucrose transport via permease
   Sucrose [periplasm] => Sucrose [cytosol]
   Genes: k141_51_189

70. Phospho-L-threonine transport via diffusion (extracellular to periplasm)
   L-Threonine O-3-phosphate [extracellular space] <=> L-Threonine O-3-phosphate [periplasm]

71. Trehalose transport via diffusion (extracellular to periplasm)
   Trehalose [extracellular space] <=> Trehalose [periplasm]

72. UMP transport via diffusion (extracellular to periplasm)
   UMP [extracellular space] <=> UMP [periplasm]

73. Uric acid transport
   Urate [extracellular space] <=> Urate [periplasm]

74. Uracil transport via diffusion (extracellular to periplasm)
   Uracil [extracellular space] <=> Uracil [periplasm]

75. L-valine transport via diffusion (extracellular to periplasm)
   L-Valine [extracellular space] <=> L-Valine [periplasm]

76. Xanthine transport via diffusion (extracellular to periplasm)
   Xanthine [extracellular space] <=> Xanthine [periplasm]

77. D-xylose transport via diffusion (extracellular to periplasm)
   D-Xylose [extracellular space] <=> D-Xylose [periplasm]